# Xylene degradation - Streptomyces sp. ICC4
KEGG pathway stic00622
Organism: Streptomyces sp. ICC4 (Prokaryotes > Bacteria > Actinomycetota > Streptomyces)
Derived from the reference map by orthology, which does not show that the pathway is active here.
Only part of this genome's gene assignments is listed here.
Class: Metabolism > Xenobiotics biodegradation and metabolism

## Reactions
  p-Tolualdehyde => Toluate. p-Tolualdehyde + NADP+ + H2O <=> Toluate + NADPH + H+ (R05289, EC 1.2.1.28). Catalysed by benzaldehyde dehydrogenase (NAD): DRB89_14250.
  2-Methylbenzaldehyde => o-Toluate. 2-Methylbenzaldehyde + NADP+ + H2O <=> o-Toluate + NADPH + H+ (R05663, EC 1.2.1.28). Catalysed by benzaldehyde dehydrogenase (NAD): DRB89_14250.
  3-Methylbenzaldehyde => m-Methylbenzoate. 3-Methylbenzaldehyde + NADP+ + H2O <=> m-Methylbenzoate + NADPH + H+ (R05664, EC 1.2.1.28). Catalysed by benzaldehyde dehydrogenase (NAD): DRB89_14250.
  2-Hydroxy-2,4-pentadienoate => 4-Hydroxy-2-oxopentanoate. 2-Hydroxy-2,4-pentadienoate + H2O <=> 4-Hydroxy-2-oxopentanoate (R02601, EC 4.2.1.80). Catalysed by 2-keto-4-pentenoate hydratase: DRB89_06190.
  4-Hydroxy-2-oxopentanoate => Pyruvate + Acetaldehyde. Acetaldehyde + Pyruvate <=> 4-Hydroxy-2-oxopentanoate (R00750, EC 4.1.3.39). Catalysed by 4-hydroxy 2-oxovalerate aldolase: dmpG (DRB89_06180), DRB89_17425.
  Acetaldehyde <=> Acetyl-CoA. Acetaldehyde + CoA + NAD+ <=> Acetyl-CoA + NADH + H+ (R00228, EC 1.2.1.10). Catalysed by acetaldehyde dehydrogenase: DRB89_06185.
  2-Hydroxy-5-methyl-cis,cis-muconate <=> 2-Oxo-5-methyl-cis-muconate (R05389, EC 5.3.2.6). Catalysed by 4-oxalocrotonate tautomerase: DRB89_12735, DRB89_16110.
